One subsystem of EMBL GEMs Neisseria mucosa C102, a genome-scale metabolic model of Neisseria mucosa C102: 12 reactions and 13 genes.
The model file names no subsystems; reactions are grouped by the subsystem or pathway that their identifiers have in BiGG, VMH, KEGG or MetaCyc, so a group may be only a fragment of its pathway.

1. Aspartate-semialdehyde dehydrogenase, EC 1.2.1.11
   L-Aspartate 4-semialdehyde + NADP+ + Phosphate <-> 4-Phospho-L-aspartate + H+ + NADPH  (cytosol)
   Genes: WP_003747724.1

2. Aspartate kinase, EC 2.7.2.4
   L-Aspartate + ATP <-> 4-Phospho-L-aspartate + ADP  (cytosol)
   Genes: WP_003745649.1

3. L-allo-threonine dehydrogenase, EC 1.1.1.381
   L-Allo-threonine + NADP+ <-> L-2-Amino-3-oxobutanoate + H+ + NADPH  (cytosol)
   Genes: WP_003746075.1

4. Dihydrodipicolinate synthase
   L-Aspartate 4-semialdehyde + Pyruvate -> 2,3-Dihydrodipicolinate + H+ + 2 H2O  (cytosol)
   Genes: WP_003746989.1

5. Dihydrodipicolinate reductase (NADPH), EC 1.3.1.26
   2,3-Dihydrodipicolinate + H+ + NADPH -> NADP+ + 2,3,4,5-Tetrahydrodipicolinate  (cytosol)
   Genes: WP_003749081.1

6. Tetrahydrodipicolinate succinylase, EC 2.3.1.117
   H2O + Succinyl-CoA + 2,3,4,5-Tetrahydrodipicolinate -> CoA + N-Succinyl-2-L-amino-6-oxoheptanedioate  (cytosol)
   Genes: WP_003749076.1

7. Succinyldiaminopimelate transaminase, EC 2.6.1.17
   2-Oxoglutarate + N-Succinyl-LL-2,6-diaminoheptanedioate <-> L-Glutamate + N-Succinyl-2-L-amino-6-oxoheptanedioate  (cytosol)
   Genes: WP_003746591.1 or WP_003747314.1

8. Homoserine kinase, EC 2.7.1.39
   ATP + L-Homoserine -> ADP + H+ + O-Phospho-L-homoserine  (cytosol)
   Genes: WP_003748502.1

9. Threonine synthase, EC 4.2.3.1
   H2O + O-Phospho-L-homoserine -> Phosphate + L-Threonine  (cytosol)
   Genes: WP_003746333.1

10. Succinyl-diaminopimelate desuccinylase, EC 3.5.1.18
   H2O + N-Succinyl-LL-2,6-diaminoheptanedioate -> LL-2,6-Diaminoheptanedioate + Succinate  (cytosol)
   Genes: WP_003748705.1

11. Diaminopimelate epimerase, EC 5.1.1.7
   LL-2,6-Diaminoheptanedioate <-> Meso-2,6-Diaminoheptanedioate  (cytosol)
   Genes: WP_003745582.1

12. Diaminopimelate decarboxylase, EC 4.1.1.20
   Meso-2,6-Diaminoheptanedioate + H+ -> CO2 + L-Lysine  (cytosol)
   Genes: WP_003748232.1

Genes: WP_003747724.1, WP_003745649.1, WP_003746075.1, WP_003748232.1, WP_003745582.1, WP_003749081.1, WP_003746989.1, WP_003748502.1, WP_003748705.1, WP_003746591.1, WP_003747314.1, WP_003749076.1, WP_003746333.1

Subsystem: Threonine and Lysine Metabolism